Phycisphaera-mikurensis (paromita98/RECONSTRUCTION-OF-GENOME-SCALE-METABOLIC-MODEL): 1,2,4,5-tetrachlorobenzene degradation
Organism: Phycisphaera mikurensis
4 reactions.

1. rxn04646, EC 1.14.12.26
   H+ + O2 + NADH + Trichlorobenzene A -> NAD + 3,4,6-Trichloro-cis-1,2-dihydroxycyclohexa-3,5-diene  (cytosol)

2. rxn04671, EC 1.14.12.26
   H+ + O2 + NADH + Chlorobenzene -> NAD + 3-Chloro-cis-1,2-dihydroxycyclohexa-3,5-diene  (cytosol)

3. RXN-9853, EC 1.14.12.26
   H+ + O2 + NADH + 1,3-Dichlorobenzene -> NAD + (1R,2S)-3,5-dichlorocyclohexa-3,5-diene-1,2-diol  (cytosol)

4. RXN-9878, EC 1.14.12.26
   H+ + O2 + NADH + o-Dichlorobenzene -> NAD + (1R,2S)-3,4-dichlorocyclohexa-3,5-diene-1,2-diol  (cytosol)